AGORA2 Salmonella enterica subsp enterica serovar Montevideo str IA 2010008286: Arginine and proline metabolism
Organism: Salmonella enterica subsp enterica serovar Montevideo str IA 2010008286
33 reactions and 29 genes.

reaction | equation | compartment | EC | gene rule | PMID
5DOAN: 5-deoxyadenosine nuclosidase | 5-Deoxyadenosine + H2O => 5-deoxyribose + Adenine | cytosol | - | - | -
ACOTA: acetylornithine transaminase | N(2)-acetyl-L-ornithine + 2-Oxoglutarate <=> 2-acetamido-5-oxopentanoate + L-glutamate | cytosol | 2.6.1.11 | 882868.3.2810_7.peg | -
GLU5K: glutamate 5-kinase | ATP + L-glutamate => ADP + L-Glutamate 5-phosphate | cytosol | 2.7.2.11 | 882868.3.1985.peg | -
G5SDr: Glutamate-5-semialdehyde dehydrogenase, reversible | L-Glutamate 5-phosphate + H+ + NADPH <=> L-Glutamate 5-semialdehyde + NADP+ + phosphate | cytosol | 1.2.1.41 | 882868.3.1986.peg | -
ORNTAC: ornithine transacetylase | N(2)-acetyl-L-ornithine + L-glutamate <=> N-acetyl-L-glutamate(2-) + Ornithine | cytosol | 2.3.1.35 | 882868.3.2811_17.peg | -
ACGK: acetylglutamate kinase | N-acetyl-L-glutamate(2-) + ATP => N-acetyl-L-gamma-glutamyl phosphate(3-) + ADP | cytosol | 2.7.2.8 | SEEM8286_RS36735 | -
ADMDC: Adenosylmethionine Decarboxylase | S-Adenosyl-L-methionine + H+ => S-Adenosylmethioninamine + CO2 | cytosol | 4.1.1.50 | SEEM8286_RS26405 | -
ALPHNH: allophanate hydrolase | Allophanate + H2O + 3 H+ => 2 CO2 + 2 Ammonium | cytosol | 3.5.1.54 | SEEM8286_RS34480 and SEEM8286_RS34475 | -
AMID: amidase | 4-Guanidinobutanamide + H2O => 4-Guanidinobutanoate + Ammonium | cytosol | 3.5.1.4 | SEEM8286_RS32680 | -
AMID2: amidase | H2O + 2-Phenylacetamide => Ammonium + phenylacetate | cytosol | 3.5.1.4 | SEEM8286_RS32680 | -
AMID4: amidase | Acetamide + H2O => Acetate + Ammonium | cytosol | 3.5.1.4 | SEEM8286_RS32680 | -
AMID5: amidase | Acrylamide + H2O => acrylate + Ammonium | cytosol | 3.5.1.4 | SEEM8286_RS32680 | -
ARGDA: Arginine deiminase | L-arginine + H2O => L-citrulline + Ammonium | cytosol | 3.5.3.6 | SEEM8286_RS24975 | -
ARGDC: arginine decarboxylase | L-arginine + H+ => agmatinium(2+) + CO2 | cytosol | 4.1.1.19 | SEEM8286_RS24105 or SEEM8286_RS28355 | -
AGMT: agmatinase | agmatinium(2+) + H2O => Putrescine + Urea | cytosol | 3.5.3.11 | SEEM8286_RS28360 | -
PTRCTA: Putrescine Transaminase | 2-Oxoglutarate + Putrescine => 4-Aminobutanal + L-glutamate | cytosol | 2.6.1.29 | SEEM8286_RS27675 | -
AST: Arginine succinyltransferase | L-arginine + Succinyl-CoA => CoA + H+ + N2-Succinyl-L-arginine | cytosol | 2.3.1.109 | SEEM8286_RS40605 | -
SADH: Succinylarginine dihydrolase | 2 H2O + 2 H+ + N2-Succinyl-L-arginine => CO2 + 2 Ammonium + N2-Succinyl-L-ornithine | cytosol | 2.6.1.69 | SEEM8286_RS40615 | -
SOTA: Succinylornithine transaminase | 2-Oxoglutarate + N2-Succinyl-L-ornithine => L-glutamate + N2-Succinyl-L-glutamate 5-semialdehyde | cytosol | 2.6.1.81 | SEEM8286_RS40600 | -
SGSAD: Succinylglutamic semialdehyde dehydrogenase | H2O + NAD+ + N2-Succinyl-L-glutamate 5-semialdehyde => 2 H+ + NADH + N2-Succinyl-L-glutamate | cytosol | 1.2.1.71 | SEEM8286_RS40610 | -
SGDS: Succinylglutamate desuccinylase | H2O + N2-Succinyl-L-glutamate => L-glutamate + Succinate | cytosol | 3.5.1.96 | SEEM8286_RS40620 | -
CBMKr: Carbamate kinase | ATP + CO2 + Ammonium <=> ADP + Carbamoyl phosphate + 2 H+ | cytosol | 2.7.2.2 | SEEM8286_RS24970 | -
EHGLAT: L-Erythro-4-Hydroxyglutamate:2-Oxoglutarate Aminotransferase | 2-Oxoglutarate + erythro-4-hydroxy-L-glutamate(1-) => 4-hydroxy-2-oxoglutarate(2-) + L-glutamate | cytosol | 2.6.1.1 | SEEM8286_RS39260 | -
DDPGA: 2-dehydro-3-deoxy-phosphogluconate aldolase | 4-hydroxy-2-oxoglutarate(2-) <=> glyoxylate + Pyruvate | cytosol | 4.1.2.14 | (SEEM8286_RS24870 or SEEM8286_RS30525 or SEEM8286_RS43605) and SEEM8286_RS43605 | -
MTAN: methylthioadenosine nucleosidase | 5-Methylthioadenosine + H2O => 5-Methylthio-D-ribose + Adenine | cytosol | 3.2.2.16 | SEEM8286_RS26615 and SEEM8286_RS26615 | -
P5CRyr: L-ProlineNADP+ 5-oxidoreductase | NADP+ + L-proline <=> 1-Pyrroline-5-carboxylate + 2 H+ + NADPH | cytosol | 1.5.1.2 | SEEM8286_RS33015 | -
PRO1x: L-ProlineNAD+ 5-Oxidoreductase | NAD+ + L-proline => 1-Pyrroline-5-carboxylate + 2 H+ + NADH | cytosol | 1.5.1.2, 1.5.99.8 | SEEM8286_RS33015 | -
PROD2: Proline Dehydrogenase | FAD + L-proline => 1-Pyrroline-5-carboxylate + FADH2 + H+ | cytosol | 1.5.-.-, 1.5.99.8 | SEEM8286_RS39625 | -
PROD3: Proline dehydrogenase (trans-4-Hydroxy-L-proline) | trans-4-hydroxy-L-proline + FAD <=> L-1-Pyrroline-3-hydroxy-5-carboxylate + FADH2 + H+ | cytosol | 1.5.99.8 | SEEM8286_RS39625 | -
GSPMDA: Glutathionylspermidine amidase | Glutathionylspermidine + H2O => Reduced glutathione + Spermidine | cytosol | 3.5.1.78 | SEEM8286_RS28080 | -
GSPMDS: Glutathionylspermidine synthetase | ATP + Reduced glutathione + Spermidine => ADP + Glutathionylspermidine + H+ + phosphate | cytosol | 6.3.1.8 | SEEM8286_RS28080 | -
SPMDAT1: Spermidine acetyltransferase | Acetyl-CoA + Spermidine => N(1)-acetylspermidinium(2+) + CoA + H+ | cytosol | 2.3.1.57 | SEEM8286_RS41570 | -
SPMDAT2: Spermidine acetyltransferase (N8) | Acetyl-CoA + Spermidine => CoA + H+ + N(8)-acetylspermidinium(2+) | cytosol | 2.3.1.57, 2.6.1.29 | SEEM8286_RS41570 | -

Genes: SEEM8286_RS36735, 882868.3.2810_7.peg, SEEM8286_RS26405, SEEM8286_RS28360, SEEM8286_RS34480, SEEM8286_RS34475, SEEM8286_RS32680, SEEM8286_RS24975, SEEM8286_RS24105, SEEM8286_RS28355, SEEM8286_RS40605, SEEM8286_RS24970, SEEM8286_RS24870, SEEM8286_RS30525, SEEM8286_RS43605, SEEM8286_RS39260, 882868.3.1986.peg, 882868.3.1985.peg, SEEM8286_RS28080, SEEM8286_RS26615, 882868.3.2811_17.peg, SEEM8286_RS33015, SEEM8286_RS39625, SEEM8286_RS27675, SEEM8286_RS40615, SEEM8286_RS40620, SEEM8286_RS40610, SEEM8286_RS40600, SEEM8286_RS41570